Path2Models BMID000000142060: Aminobenzoate degradation
Organism: Streptococcus pyogenes Alab49
4 reactions and 5 genes.
The model assigns no subsystems; reactions are grouped by the KEGG pathway of their KEGG reaction, so a group may be only a fragment of its pathway. Arrows are two-way because the pipeline did not curate directions.

1. 4-Nitrophenyl phosphate phosphohydrolase (MNXR6332_i), EC 3.1.3.1, 3.1.3.2, 3.1.3.41
   H2O + 4-nitrophenyl phosphate <=> H(+) + 4-nitrophenolate + phosphate  (intracellular)
   Genes: SPYALAB49_000834
   KEGG R03024

2. Benzoyl phosphate phosphohydrolase (MNXR59251_i), EC 3.6.1.7
   H2O + Benzoyl phosphate <=> 2 H(+) + benzoate + phosphate  (intracellular)
   Genes: SPYALAB49_000327
   KEGG R01421

3. Acylamide aminohydrolase (MNXR9831_i), EC 3.5.1.13, 3.5.1.4, 3.5.5.1
   H2O + benzamide <=> NH4(+) + benzoate  (intracellular)
   Genes: SPYALAB49_000732
   KEGG R05590

4. 3-hydroxy-5-oxohexanoyl-CoA:acetate CoA-transferase (MNXR60527_i), EC 2.8.3.-, 2.8.3.8
   acetate + 3-hydroxy-5- oxohexanoyl-CoA <=> acetyl-CoA(4-) + 3-hydroxy-5-oxohexanoate  (intracellular)
   Genes: SPYALAB49_000158 or SPYALAB49_001386
   KEGG R07832